pentachlorophenol degradation in Hyphomicrobium nitrativorans
Subsystem of Hyphomicrobium-nitrativorans (paromita98/RECONSTRUCTION-OF-GENOME-SCALE-METABOLIC-MODEL), a genome-scale metabolic model of Hyphomicrobium nitrativorans. It holds 26 reactions and 3 genes.

- H+ + NADH + Maleylacetate => NAD + 3-Oxoadipate in the cytosol. 3-oxoadipate:NAD+ oxidoreductase (EC 1.3.1.32), encoded by NC_022997_1_1481145_1479736 or NC_022997_1_2173845_2172439 or NC_022997_1_2652127_2653641.
- H+ + NADPH + Maleylacetate => NADP + 3-Oxoadipate in the cytosol. 3-oxoadipate:NADP+ oxidoreductase (EC 1.3.1.32), encoded by NC_022997_1_1481145_1479736 or NC_022997_1_2173845_2172439 or NC_022997_1_2652127_2653641.
- S-(2,2-Dichloro-1-hydroxy)ethyl glutathione => GSH + 2,2-Dichloroacetaldehyde in the cytosol. S-(2,2-dichloro-1-hydroxy)ethyl-glutathione 2,2-dichloroacetaldehyde-lyase (glutathione-forming) (EC 2.5.1.18), no gene assigned.
- GSH + (1R,2S)-Naphthalene epoxide <=> (1R)-Hydroxy-(2R)-glutathionyl-1,2-dihydronaphthalene in the cytosol. (1R)-hydroxy-(2R)-glutathionyl-1,2-dihydronaphthalene glutathione-lyase (epoxide-forming) (EC 2.5.1.18), no gene assigned.
- GSH + (1S,2R)-Naphthalene epoxide <=> (1R)-Glutathionyl-(2R)-hydroxy-1,2-dihydronaphthalene in the cytosol. (1R)-glutathionyl-(2R)-hydroxy-1,2-dihydronaphthalene glutathione-lyase (epoxide-forming) (EC 2.5.1.18), no gene assigned.
- GSH + (1S,2R)-Naphthalene epoxide <=> (1S)-Hydroxy-(2S)-glutathionyl-1,2-dihydronaphthalene in the cytosol. (1S)-hydroxy-(2S)-glutathionyl-1,2-dihydronaphthalene glutathione-lyase (epoxide-forming) (EC 2.5.1.18), no gene assigned.
- GSH + 1-Nitronaphthalene-7,8-oxide <=> 1-Nitro-7-hydroxy-8-glutathionyl-7,8-dihydronaphthalene in the cytosol. 1-nitro-7-hydroxy-8-glutathionyl-7,8-dihydronaphthalene glutathione-lyase (epoxide-forming) (EC 2.5.1.18), no gene assigned.
- GSH + 1-Nitronaphthalene-7,8-oxide <=> 1-Nitro-7-glutathionyl-8-hydroxy-7,8-dihydronaphthalene in the cytosol. 1-nitro-7-glutathionyl-8-hydroxy-7,8-dihydronaphthalene glutathione-lyase (epoxide-forming) (EC 2.5.1.18), no gene assigned.
- GSH + 1-Nitronaphthalene-5,6-oxide <=> 1-Nitro-5-hydroxy-6-glutathionyl-5,6-dihydronaphthalene in the cytosol. 1-nitro-5-hydroxy-6-glutathionyl-5,6-dihydronaphthalene glutathione-lyase (epoxide-forming) (EC 2.5.1.18), no gene assigned.
- GSH + 1-Nitronaphthalene-5,6-oxide <=> 1-Nitro-5-glutathionyl-6-hydroxy-5,6-dihydronaphthalene in the cytosol. 1-nitro-5-glutathionyl-6-hydroxy-5,6-dihydronaphthalene glutathione-lyase (epoxide-forming) (EC 2.5.1.18), no gene assigned.
- GSH + Bromobenzene-3,4-oxide <=> 3,4-Dihydro-3-hydroxy-4-S-glutathionyl bromobenzene in the cytosol. 3,4-dihydro-3-hydroxy-4-S-glutathionyl bromobenzene glutathione-lyase (epoxide-forming) (EC 2.5.1.18), no gene assigned.
- GSH + Bromobenzene-2,3-oxide <=> 2,3-Dihydro-2-S-glutathionyl-3-hydroxy bromobenzene in the cytosol. 2,3-dihydro-2-S-glutathionyl-3-hydroxy bromobenzene glutathione-lyase (epoxide-forming) (EC 2.5.1.18), no gene assigned.
- GSH + Benzo[a]pyrene-4,5-oxide <=> 4,5-Dihydro-4-hydroxy-5-S-glutathionyl-benzo[a]pyrene in the cytosol. 4,5-dihydro-4-hydroxy-5-S-glutathionyl-benzo[a]pyrene glutathione-lyase (epoxide-forming) (EC 2.5.1.18), no gene assigned.
- GSH + Benzo[a]pyrene-7,8-diol <=> H2O + 7,8-Dihydro-7-hydroxy-8-S-glutathionyl-benzo[a]pyrene in the cytosol. 7,8-dihydro-7-hydroxy-8-S-glutathionyl-benzo[a]pyrene hydrolase (EC 2.5.1.18), no gene assigned.
- GSH + Benzo[a]pyrene-cis-7,8-dihydrodiol <=> H2O + 7,8-Dihydro-7-hydroxy-8-S-glutathionyl-benzo[a]pyrene in the cytosol. 7,8-dihydro-7-hydroxy-8-S-glutathionyl-benzo[a]pyrene hydrolase (EC 2.5.1.18), no gene assigned.
- GSH + 2,2-Dichlorooxirane <=> H+ + Cl- + 2-(S-Glutathionyl)acetyl chloride in the cytosol. 1,1-dichloroethylene-epoxide:glutathione S-(chloroepoxyethyl)transferase [2-(S-glutathionyl)acetyl-chloride-forming] (EC 2.5.1.18), no gene assigned.
- GSH + Chloroacetyl chloride <=> H+ + Cl- + S-(2-Chloroacetyl)glutathione in the cytosol. chloroacetyl-chloride:glutathione S-chloroacetyltransferase (EC 2.5.1.18), no gene assigned.
- GSH + TCE <=> H+ + Cl- + DCVG in the cytosol. trichloroethene:glutathione S-(1,2-dichlorovinyl)transferase (EC 2.5.1.18), no gene assigned.
- GSH + 2-(S-Glutathionyl)acetyl chloride <=> H+ + Cl- + 2-(S-Glutathionyl)acetyl glutathione in the cytosol. 2-(S-glutathionyl)acetyl-chloride:glutathione 2-(S-glutathionyl)acetyltransferase (EC 2.5.1.18), no gene assigned.
- GSH + 1,2-Dibromoethane <=> H+ + 2 HBr + Glutathione episulfonium ion in the cytosol. 1,2-dibromoethane:glutathione ethylenetransferase (episulfonium-forming) (EC 2.5.1.18), no gene assigned.
- GSH + 2-Bromoacetaldehyde <=> H+ + HBr + S-(Formylmethyl)glutathione in the cytosol. 2-bromoacetaldehyde:glutathione S-(formylmethyl)transferase (EC 2.5.1.18), no gene assigned.
- GSH + RX <=> H+ + HX + R-S-Glutathione in the cytosol. RX:glutathione R-transferase (EC 2.5.1.18), no gene assigned.
- GSH + R-CN <=> H+ + HCN + R-S-Glutathione in the cytosol. R-nitrile:glutathione R-transferase (EC 2.5.1.18), no gene assigned.
- GSH + Aldophosphamide => H2O + 4-Glutathionyl cyclophosphamide in the cytosol. 4-glutathionyl cyclophosphamide hydrolase (EC 2.5.1.18), no gene assigned.
- GSH + 2,3-Epoxyaflatoxin B1 <=> Aflatoxin B1exo-8,9-epoxide-GSH in the cytosol. glutathione-S-transferase (EC 2.5.1.18), no gene assigned.
- H+ + NADH + 5-Methylmaleylacetate => NAD + 2-Methyl-3-oxoadipate in the cytosol. maleylacetate reductase (EC 1.3.1.32), encoded by NC_022997_1_1481145_1479736 or NC_022997_1_2173845_2172439 or NC_022997_1_2652127_2653641.